Lactobacillus rhamnosus K32 (Tjmoutinho/Lactobacillus): Glutathione metabolism
Organism: Lacticaseibacillus rhamnosus
5 reactions and 7 genes.
The model file names no subsystems; reactions are grouped by the subsystem or pathway that their identifiers have in BiGG, VMH, KEGG or MetaCyc, so a group may be only a fragment of its pathway.

1. L-cysteinylglycine dipeptidase (rxn00650_c), EC 3.4.11.1, 3.4.11.2, 3.4.11.23
   H2O + Cys-Gly <=> Glycine + L-Cysteine  (cytosol)
   Genes: 1300223_._3_._peg_._1267 or (1300223_._3_._peg_._2772 or 1300223_._3_._peg_._373 or 1300223_._3_._peg_._790)

2. L-Glutamate:L-cysteine gamma-ligase (ADP-forming) (rxn00646_c), EC 6.3.2.2
   ATP + L-Glutamate + L-Cysteine => ADP + Phosphate + H+ + gamma-Glutamylcysteine  (cytosol)
   Genes: 1300223_._3_._peg_._1117

3. glutathione gamma-glutamylaminopeptidase (rxn00350_c), EC 2.3.2.2, 3.4.19.13
   L-Glutamate + Cys-Gly => H2O + GSH  (cytosol)

4. Glutathione:hydrogen-peroxide oxidoreductase (rxn00205_c), EC 1.11.1.9
   H2O2 + 2 GSH => 2 H2O + Oxidized glutathione  (cytosol)
   Genes: 1300223_._3_._peg_._1758 or 1300223_._3_._peg_._1758

5. Thiosulfate:thiol sulfurtransferase (rxn06060_c), EC 2.8.1.3
   2 GSH + H2S2O3 <=> H+ + Sulfite + Oxidized glutathione + H2S  (cytosol)
   Genes: 1300223_._3_._peg_._72